Transport in Komagataella phaffii GS115 (part 7 of 31)
Subsystem of pcSecPichia (edkerk/pcSecYeastSpecies), a genome-scale metabolic model of Komagataella phaffii GS115. It holds 6203 reactions and 186 genes.
The model file names no subsystems; reactions are grouped by the subsystem or pathway that their identifiers have in BiGG, VMH, KEGG or MetaCyc, so a group may be only a fragment of its pathway.

- PAS_chr1-1_0341_M8_GNG_G4_mature [Golgi] => PAS_chr1-1_0341_folding [Golgi membrane]. PAS chr1-1 0341 M8 GNG G4 mature transportFromGolgiToOthercompartment, no gene assigned.
- PAS_chr1-1_0341_folding [Golgi membrane] => LYSt2r_no_2_fwd_complex [cytoplasm]. LYSt2r_no_2_fwd_complex_formation, no gene assigned.
- PAS_chr1-1_0341_folding [Golgi membrane] => LYSt2r_no_2_rvs_complex [cytoplasm]. LYSt2r_no_2_rvs_complex_formation, no gene assigned.
- 13 H2O [cytoplasm] + 13 ATP [cytoplasm] + PAS_chr1-1_0354_translocate_3 [cytoplasm] => 13 H+ [cytoplasm] + 13 Phosphate [cytoplasm] + 13 ADP [cytoplasm] + PAS_chr1-1_0354 [endoplasmic reticulum]. PAS_chr1-1_0354_Post_translation_PSTA_sec_BIP_NEFS_complex, no gene assigned.
- H2O [cytoplasm] + PAS_chr1-1_0354_translocate_3 [cytoplasm] => PAS_chr1-1_0354 [endoplasmic reticulum] + PAS_chr1-1_0354_sp [endoplasmic reticulum]. PAS_chr1-1_0354_Signal peptidase, no gene assigned.
- PAS_chr1-1_0354_sp [endoplasmic reticulum] => PAS_chr1-1_0354_sp [cytoplasm]. PAS_chr1-1_0354_export sp to cytosol, no gene assigned.
- 8 Ubiquitin_for_Transfer [cytoplasm] + PAS_chr1-1_0354_misf_G5 [endoplasmic reticulum] => 8 Ubiquitin [cytoplasm] + PAS_chr1-1_0354_misf_G6 [cytoplasm]. PAS_chr1-1_0354_Survaliancecplx formation of misfoled protein_Yos9p_Hrd1p_Hrd3p, no gene assigned.
- PAS_chr1-1_0354_COP_coated [endoplasmic reticulum] => PAS_chr1-1_0354_COP_coated [cytoplasm]. PAS_chr1-1_0354_COPII_common_ERGLA_Sec12p_Sar1p_Sec23p_Sec24p_Erv29p COPII formation, no gene assigned.
- H2O [cytoplasm] + GTP [cytoplasm] + PAS_chr1-1_0354_COP_coated [cytoplasm] => H+ [cytoplasm] + Phosphate [cytoplasm] + GDP [cytoplasm] + PAS_chr1-1_0354 [Golgi]. PAS_chr1-1_0354_COPII_common_ERGLA_Ypt1p_Uso1p_bug1p_Bet3p_Bet5p_Trs20p_Trs23p_Trs31p_Trs33p COPII fusion, no gene assigned.
- H2O [cytoplasm] + GTP [cytoplasm] + PAS_chr1-1_0354_mature [Golgi] => H+ [cytoplasm] + Phosphate [cytoplasm] + GDP [cytoplasm] + PAS_chr1-1_0354_folding [cell envelope]. PAS chr1-1 0354 mature LDSV Arf1p Sec3p Sec5p Sec6p Sec8p Sec10p Sec15p Exo70p Exo84p Sec4p Chc1p Clc1p, no gene assigned.
- PAS_chr1-1_0354_folding [cell envelope] => NACt_no_1_fwd_complex [cytoplasm]. NACt_no_1_fwd_complex_formation, no gene assigned.
- PAS_chr1-1_0354_folding [cell envelope] => NACt_no_1_rvs_complex [cytoplasm]. NACt_no_1_rvs_complex_formation, no gene assigned.
- PAS_chr1-1_0354_folding [cell envelope] => ALLTNti_no_2_fwd_complex [cytoplasm]. ALLTNti_no_2_fwd_complex_formation, no gene assigned.
- 10 H2O [cytoplasm] + 10 ATP [cytoplasm] + PAS_chr1-1_0358_translocate_3 [cytoplasm] => 10 H+ [cytoplasm] + 10 Phosphate [cytoplasm] + 10 ADP [cytoplasm] + PAS_chr1-1_0358 [endoplasmic reticulum]. PAS_chr1-1_0358_Post_translation_PSTA_sec_BIP_NEFS_complex, no gene assigned.
- H2O [cytoplasm] + PAS_chr1-1_0358_translocate_3 [cytoplasm] => PAS_chr1-1_0358 [endoplasmic reticulum] + PAS_chr1-1_0358_sp [endoplasmic reticulum]. PAS_chr1-1_0358_Signal peptidase, no gene assigned.
- PAS_chr1-1_0358_sp [endoplasmic reticulum] => PAS_chr1-1_0358_sp [cytoplasm]. PAS_chr1-1_0358_export sp to cytosol, no gene assigned.
- 8 Ubiquitin_for_Transfer [cytoplasm] + PAS_chr1-1_0358_misf_G5 [endoplasmic reticulum] => 8 Ubiquitin [cytoplasm] + PAS_chr1-1_0358_misf_G6 [cytoplasm]. PAS_chr1-1_0358_ERADM_sec_Sbh1p_Sss1p_Ssh1p_Cdc48p_Ubx2p_Ufd1p_Npl4p_complex, no gene assigned.
- PAS_chr1-1_0358_COP_coated [endoplasmic reticulum] => PAS_chr1-1_0358_COP_coated [cytoplasm]. PAS_chr1-1_0358_COPII_common_ERGLA_Sec12p_Sar1p_Sec23p_Sec24p_Erv29p COPII formation, no gene assigned.
- H2O [cytoplasm] + GTP [cytoplasm] + PAS_chr1-1_0358_COP_coated [cytoplasm] => H+ [cytoplasm] + Phosphate [cytoplasm] + GDP [cytoplasm] + PAS_chr1-1_0358 [Golgi]. PAS_chr1-1_0358_COPII_common_ERGLA_Ypt1p_Uso1p_bug1p_Bet3p_Bet5p_Trs20p_Trs23p_Trs31p_Trs33p COPII fusion, no gene assigned.
- 2 H2O [cytoplasm] + 2 GTP [cytoplasm] + PAS_chr1-1_0358_mature [Golgi] => 2 H+ [cytoplasm] + 2 Phosphate [cytoplasm] + 2 GDP [cytoplasm] + PAS_chr1-1_0358_mature_COPI_G1 [cytoplasm]. PAS chr1-1 0358 mature GLER COPI formation Arf1p Gea2p Rer1p Erd2p Cop1p Sec26p Sec27p Sec21p Ret2p Sec28p Ret3p, no gene assigned.
- PAS_chr1-1_0358_mature_COPI_G1 [cytoplasm] => PAS_chr1-1_0358_mature [endoplasmic reticulum]. PAS chr1-1 0358 mature GLER COPI uncoating and fission Rer1p Ret2p Cop1p Sec27p Sec21p Bet1p, no gene assigned.
- PAS_chr1-1_0358_mature [endoplasmic reticulum] => PAS_chr1-1_0358_folding [endoplasmic reticulum membrane]. PAS_chr1-1_0358_mature_GLER3_final demand, no gene assigned.
- PAS_chr1-1_0358_folding [endoplasmic reticulum membrane] => CERS124er_no_1_fwd_complex [cytoplasm]. CERS124er_no_1_fwd_complex_formation, no gene assigned.
- PAS_chr1-1_0358_folding [endoplasmic reticulum membrane] => CERS126er_no_1_fwd_complex [cytoplasm]. CERS126er_no_1_fwd_complex_formation, no gene assigned.
- PAS_chr1-1_0358_folding [endoplasmic reticulum membrane] => CERS224er_no_1_fwd_complex [cytoplasm]. CERS224er_no_1_fwd_complex_formation, no gene assigned.
- PAS_chr1-1_0358_folding [endoplasmic reticulum membrane] => CERS226er_no_1_fwd_complex [cytoplasm]. CERS226er_no_1_fwd_complex_formation, no gene assigned.
- PAS_chr1-1_0358_folding [endoplasmic reticulum membrane] => CERS124_no_1_fwd_complex [cytoplasm]. CERS124_no_1_fwd_complex_formation, no gene assigned.
- PAS_chr1-1_0358_folding [endoplasmic reticulum membrane] => CERS126_no_1_fwd_complex [cytoplasm]. CERS126_no_1_fwd_complex_formation, no gene assigned.
- PAS_chr1-1_0358_folding [endoplasmic reticulum membrane] => CERS224_no_1_fwd_complex [cytoplasm]. CERS224_no_1_fwd_complex_formation, no gene assigned.
- PAS_chr1-1_0358_folding [endoplasmic reticulum membrane] => CERS226_no_1_fwd_complex [cytoplasm]. CERS226_no_1_fwd_complex_formation, no gene assigned.
- 17 H2O [cytoplasm] + 17 ATP [cytoplasm] + PAS_chr1-1_0391_translocate_3 [cytoplasm] => 17 H+ [cytoplasm] + 17 Phosphate [cytoplasm] + 17 ADP [cytoplasm] + PAS_chr1-1_0391 [endoplasmic reticulum]. PAS_chr1-1_0391_Post_translation_PSTA_sec_BIP_NEFS_complex, no gene assigned.
- H2O [cytoplasm] + PAS_chr1-1_0391_translocate_3 [cytoplasm] => PAS_chr1-1_0391 [endoplasmic reticulum] + PAS_chr1-1_0391_sp [endoplasmic reticulum]. PAS_chr1-1_0391_Signal peptidase, no gene assigned.
- PAS_chr1-1_0391_sp [endoplasmic reticulum] => PAS_chr1-1_0391_sp [cytoplasm]. PAS_chr1-1_0391_export sp to cytosol, no gene assigned.
- 8 Ubiquitin_for_Transfer [cytoplasm] + PAS_chr1-1_0391_misf_G5 [endoplasmic reticulum] => 8 Ubiquitin [cytoplasm] + PAS_chr1-1_0391_misf_G6 [cytoplasm]. PAS_chr1-1_0391_Survaliancecplx formation of misfoled protein_Yos9p_Hrd1p_Hrd3p, no gene assigned.
- PAS_chr1-1_0391_COP_coated [endoplasmic reticulum] => PAS_chr1-1_0391_COP_coated [cytoplasm]. PAS_chr1-1_0391_COPII_common_ERGLA_Sec12p_Sar1p_Sec23p_Sec24p_Erv29p COPII formation, no gene assigned.
- H2O [cytoplasm] + GTP [cytoplasm] + PAS_chr1-1_0391_COP_coated [cytoplasm] => H+ [cytoplasm] + Phosphate [cytoplasm] + GDP [cytoplasm] + PAS_chr1-1_0391 [Golgi]. PAS_chr1-1_0391_COPII_common_ERGLA_Ypt1p_Uso1p_Bet3p_Bet5p_Trs20p_Trs23p_Trs31p_Trs33p COPII fusion, no gene assigned.
- PAS_chr1-1_0391_mature [Golgi] => PAS_chr1-1_0391_folding [cytoplasm]. PAS chr1-1 0391 mature transportFromGolgiToOthercompartment, no gene assigned.
- PAS_chr1-1_0392_peptide [cytoplasm] => PAS_chr1-1_0392_peptide [mitochondrion]. Importing PAS_chr1-1_0392 into m, no gene assigned.
- PAS_chr1-1_0392_subunit [mitochondrion] => PAS_chr1-1_0392_subunit [cytoplasm]. export PAS_chr1-1_0392 subunit from m, no gene assigned.
- PAS_chr1-1_0392_subunit [mitochondrion] => PAS_chr1-1_0392_subunit [cytoplasm]. export PAS_chr1-1_0392 subunit from m, no gene assigned.
- 24 H2O [cytoplasm] + 24 ATP [cytoplasm] + PAS_chr1-1_0393_translocate_3 [cytoplasm] => 24 H+ [cytoplasm] + 24 Phosphate [cytoplasm] + 24 ADP [cytoplasm] + PAS_chr1-1_0393 [endoplasmic reticulum]. PAS_chr1-1_0393_Post_translation_PSTA_sec_BIP_NEFS_complex, no gene assigned.
- H2O [cytoplasm] + PAS_chr1-1_0393_translocate_3 [cytoplasm] => PAS_chr1-1_0393 [endoplasmic reticulum] + PAS_chr1-1_0393_sp [endoplasmic reticulum]. PAS_chr1-1_0393_Signal peptidase, no gene assigned.
- PAS_chr1-1_0393_sp [endoplasmic reticulum] => PAS_chr1-1_0393_sp [cytoplasm]. PAS_chr1-1_0393_export sp to cytosol, no gene assigned.
- 8 Ubiquitin_for_Transfer [cytoplasm] + PAS_chr1-1_0393_misf_G5 [endoplasmic reticulum] => 8 Ubiquitin [cytoplasm] + PAS_chr1-1_0393_misf_G6 [cytoplasm]. PAS_chr1-1_0393_Survaliancecplx formation of misfoled protein_Yos9p_Hrd1p_Hrd3p, no gene assigned.
- PAS_chr1-1_0393_COP_coated [endoplasmic reticulum] => PAS_chr1-1_0393_COP_coated [cytoplasm]. PAS_chr1-1_0393_COPII_common_ERGLA_Sec12p_Sar1p_Sec23p_Sec24p_Erv29p COPII formation, no gene assigned.
- H2O [cytoplasm] + GTP [cytoplasm] + PAS_chr1-1_0393_COP_coated [cytoplasm] => H+ [cytoplasm] + Phosphate [cytoplasm] + GDP [cytoplasm] + PAS_chr1-1_0393 [Golgi]. PAS_chr1-1_0393_COPII_common_ERGLA_Ypt1p_Uso1p_bug1p_Bet3p_Bet5p_Trs20p_Trs23p_Trs31p_Trs33p COPII fusion, no gene assigned.
- H2O [cytoplasm] + GTP [cytoplasm] + PAS_chr1-1_0393_mature [Golgi] => H+ [cytoplasm] + Phosphate [cytoplasm] + GDP [cytoplasm] + PAS_chr1-1_0393_folding [cell envelope]. PAS chr1-1 0393 mature LDSV Arf1p Sec3p Sec5p Sec6p Sec8p Sec10p Sec15p Exo70p Exo84p Sec4p Chc1p Clc1p, no gene assigned.
- PAS_chr1-1_0393_folding [cell envelope] => CHTNS_no_1_fwd_complex [cytoplasm]. CHTNS_no_1_fwd_complex_formation, no gene assigned.
- 16 H2O [cytoplasm] + 16 ATP [cytoplasm] + PAS_chr1-1_0395_translocate_3 [cytoplasm] => 16 H+ [cytoplasm] + 16 Phosphate [cytoplasm] + 16 ADP [cytoplasm] + PAS_chr1-1_0395 [endoplasmic reticulum]. PAS_chr1-1_0395_Post_translation_PSTA_sec_BIP_NEFS_complex, no gene assigned.
- H2O [cytoplasm] + PAS_chr1-1_0395_translocate_3 [cytoplasm] => PAS_chr1-1_0395 [endoplasmic reticulum] + PAS_chr1-1_0395_sp [endoplasmic reticulum]. PAS_chr1-1_0395_Signal peptidase, no gene assigned.
- PAS_chr1-1_0395_sp [endoplasmic reticulum] => PAS_chr1-1_0395_sp [cytoplasm]. PAS_chr1-1_0395_export sp to cytosol, no gene assigned.
- 8 Ubiquitin_for_Transfer [cytoplasm] + PAS_chr1-1_0395_M9_misf_G5 [endoplasmic reticulum] => 8 Ubiquitin [cytoplasm] + PAS_chr1-1_0395_M9_misf_G6 [cytoplasm]. PAS_chr1-1_0395_M9_Survaliancecplx formation of misfoled protein_Yos9p_Hrd1p_Hrd3p, no gene assigned.
- PAS_chr1-1_0395_M9_misf_G6 [cytoplasm] => 2 N-Acetyl-D-glucosamine 1-phosphate [cytoplasm] + 7 D-Mannose [endoplasmic reticulum] + PAS_chr1-1_0395_misfolding [cytoplasm]. PAS chr1-1 0395 M9 ERAD sec Dsk2p Rad23p Png1p Uba1p complex, no gene assigned.
- PAS_chr1-1_0395_M8_COP_coated [endoplasmic reticulum] => PAS_chr1-1_0395_M8_COP_coated [cytoplasm]. PAS_chr1-1_0395_M8_COPII_common_ERGLA_Sec12p_Sar1p_Sec23p_Sec24p_Erv29p COPII formation, no gene assigned.
- H2O [cytoplasm] + GTP [cytoplasm] + PAS_chr1-1_0395_M8_COP_coated [cytoplasm] => H+ [cytoplasm] + Phosphate [cytoplasm] + GDP [cytoplasm] + PAS_chr1-1_0395_M8 [Golgi]. PAS_chr1-1_0395_M8_COPII_common_ERGLA_Ypt1p_Uso1p_bug1p_Bet3p_Bet5p_Trs20p_Trs23p_Trs31p_Trs33p COPII fusion, no gene assigned.
- 4 H2O [cytoplasm] + 4 GTP [cytoplasm] + PAS_chr1-1_0395_M8_GNG_G4_mature [Golgi] => 4 H+ [cytoplasm] + 4 Phosphate [cytoplasm] + 4 GDP [cytoplasm] + PAS_chr1-1_0395_folding [vacuolar membrane]. PAS_chr1-1_0395_M8_GNG_G4_mature_Direct vacuol transit pathway_Apl6p_Aps3p_Apm3p_Apl5p_Vam3p_Clc1p_Chc1p_Arf1p_Swa2p_Vps1p, no gene assigned.
- PAS_chr1-1_0395_folding [vacuolar membrane] => NADDP_no_1_fwd_complex [cytoplasm]. NADDP_no_1_fwd_complex_formation, no gene assigned.
- 7 H2O [cytoplasm] + 7 ATP [cytoplasm] + PAS_chr1-1_0401_translocate_3 [cytoplasm] => 7 H+ [cytoplasm] + 7 Phosphate [cytoplasm] + 7 ADP [cytoplasm] + PAS_chr1-1_0401 [endoplasmic reticulum]. PAS_chr1-1_0401_Post_translation_PSTA_sec_BIP_NEFS_complex, no gene assigned.
- H2O [cytoplasm] + PAS_chr1-1_0401_translocate_3 [cytoplasm] => PAS_chr1-1_0401 [endoplasmic reticulum] + PAS_chr1-1_0401_sp [endoplasmic reticulum]. PAS_chr1-1_0401_Signal peptidase, no gene assigned.
- PAS_chr1-1_0401_sp [endoplasmic reticulum] => PAS_chr1-1_0401_sp [cytoplasm]. PAS_chr1-1_0401_export sp to cytosol, no gene assigned.
- 8 Ubiquitin_for_Transfer [cytoplasm] + PAS_chr1-1_0401_misf_G5 [endoplasmic reticulum] => 8 Ubiquitin [cytoplasm] + PAS_chr1-1_0401_misf_G6 [cytoplasm]. PAS_chr1-1_0401_Survaliancecplx formation of misfoled protein_Yos9p_Hrd1p_Hrd3p, no gene assigned.
- PAS_chr1-1_0401_COP_coated [endoplasmic reticulum] => PAS_chr1-1_0401_COP_coated [cytoplasm]. PAS_chr1-1_0401_COPII_common_ERGLA_Sec12p_Sar1p_Sec23p_Sec24p_Erv29p COPII formation, no gene assigned.
- H2O [cytoplasm] + GTP [cytoplasm] + PAS_chr1-1_0401_COP_coated [cytoplasm] => H+ [cytoplasm] + Phosphate [cytoplasm] + GDP [cytoplasm] + PAS_chr1-1_0401 [Golgi]. PAS_chr1-1_0401_COPII_common_ERGLA_Ypt1p_Uso1p_bug1p_Bet3p_Bet5p_Trs20p_Trs23p_Trs31p_Trs33p COPII fusion, no gene assigned.
- PAS_chr1-1_0401_mature [Golgi] => PAS_chr1-1_0401_folding [mitochondrion]. PAS chr1-1 0401 mature transportFromGolgiToOthercompartment, no gene assigned.
- PAS_chr1-1_0401_folding [mitochondrion] => MALSUCCtm_no_1_fwd_complex [cytoplasm]. MALSUCCtm_no_1_fwd_complex_formation, no gene assigned.
- PAS_chr1-1_0401_folding [mitochondrion] => MALSUCCtm_no_1_rvs_complex [cytoplasm]. MALSUCCtm_no_1_rvs_complex_formation, no gene assigned.
- 11 H2O [cytoplasm] + 11 ATP [cytoplasm] + PAS_chr1-1_0411_translocate_3 [cytoplasm] => 11 H+ [cytoplasm] + 11 Phosphate [cytoplasm] + 11 ADP [cytoplasm] + PAS_chr1-1_0411 [endoplasmic reticulum]. PAS_chr1-1_0411_Post_translation_PSTA_sec_BIP_NEFS_complex, no gene assigned.
- H2O [cytoplasm] + PAS_chr1-1_0411_translocate_3 [cytoplasm] => PAS_chr1-1_0411 [endoplasmic reticulum] + PAS_chr1-1_0411_sp [endoplasmic reticulum]. PAS_chr1-1_0411_Signal peptidase, no gene assigned.
- PAS_chr1-1_0411_sp [endoplasmic reticulum] => PAS_chr1-1_0411_sp [cytoplasm]. PAS_chr1-1_0411_export sp to cytosol, no gene assigned.
- 8 Ubiquitin_for_Transfer [cytoplasm] + PAS_chr1-1_0411_misf_G5 [endoplasmic reticulum] => 8 Ubiquitin [cytoplasm] + PAS_chr1-1_0411_misf_G6 [cytoplasm]. PAS_chr1-1_0411_ERADM_sec_Sbh1p_Sss1p_Ssh1p_Cdc48p_Ubx2p_Ufd1p_Npl4p_complex, no gene assigned.
- PAS_chr1-1_0411_COP_coated [endoplasmic reticulum] => PAS_chr1-1_0411_COP_coated [cytoplasm]. PAS_chr1-1_0411_COPII_common_ERGLA_Sec12p_Sar1p_Sec23p_Sec24p_Erv29p COPII formation, no gene assigned.
- H2O [cytoplasm] + GTP [cytoplasm] + PAS_chr1-1_0411_COP_coated [cytoplasm] => H+ [cytoplasm] + Phosphate [cytoplasm] + GDP [cytoplasm] + PAS_chr1-1_0411 [Golgi]. PAS_chr1-1_0411_COPII_common_ERGLA_Ypt1p_Uso1p_bug1p_Bet3p_Bet5p_Trs20p_Trs23p_Trs31p_Trs33p COPII fusion, no gene assigned.
- 2 H2O [cytoplasm] + 2 GTP [cytoplasm] + PAS_chr1-1_0411_mature [Golgi] => 2 H+ [cytoplasm] + 2 Phosphate [cytoplasm] + 2 GDP [cytoplasm] + PAS_chr1-1_0411_mature_COPI_G1 [cytoplasm]. PAS chr1-1 0411 mature GLER COPI formation Arf1p Gea2p Rer1p Erd2p Cop1p Sec26p Sec27p Sec21p Ret2p Sec28p Ret3p, no gene assigned.
- PAS_chr1-1_0411_mature_COPI_G1 [cytoplasm] => PAS_chr1-1_0411_mature [endoplasmic reticulum]. PAS chr1-1 0411 mature GLER COPI uncoating and fission Rer1p Ret2p Cop1p Sec27p Sec21p Bet1p, no gene assigned.
- PAS_chr1-1_0411_mature [endoplasmic reticulum] => PAS_chr1-1_0411_folding [endoplasmic reticulum membrane]. PAS_chr1-1_0411_mature_GLER3_final demand, no gene assigned.
- PAS_chr1-1_0411_folding [endoplasmic reticulum membrane] => C14STR_no_1_fwd_complex [cytoplasm]. C14STR_no_1_fwd_complex_formation, no gene assigned.
- 7 H2O [cytoplasm] + 7 ATP [cytoplasm] + PAS_chr1-1_0418_translocate_3 [cytoplasm] => 7 H+ [cytoplasm] + 7 Phosphate [cytoplasm] + 7 ADP [cytoplasm] + PAS_chr1-1_0418 [endoplasmic reticulum]. PAS_chr1-1_0418_Post_translation_PSTA_sec_BIP_NEFS_complex, no gene assigned.
- H2O [cytoplasm] + PAS_chr1-1_0418_translocate_3 [cytoplasm] => PAS_chr1-1_0418 [endoplasmic reticulum] + PAS_chr1-1_0418_sp [endoplasmic reticulum]. PAS_chr1-1_0418_Signal peptidase, no gene assigned.
- PAS_chr1-1_0418_sp [endoplasmic reticulum] => PAS_chr1-1_0418_sp [cytoplasm]. PAS_chr1-1_0418_export sp to cytosol, no gene assigned.
- 8 Ubiquitin_for_Transfer [cytoplasm] + PAS_chr1-1_0418_M9_misf_G5 [endoplasmic reticulum] => 8 Ubiquitin [cytoplasm] + PAS_chr1-1_0418_M9_misf_G6 [cytoplasm]. PAS_chr1-1_0418_M9_Survaliancecplx formation of misfoled protein_Yos9p_Hrd1p_Hrd3p, no gene assigned.
- PAS_chr1-1_0418_M9_misf_G6 [cytoplasm] => 2 N-Acetyl-D-glucosamine 1-phosphate [cytoplasm] + 7 D-Mannose [endoplasmic reticulum] + PAS_chr1-1_0418_misfolding [cytoplasm]. PAS chr1-1 0418 M9 ERAD sec Dsk2p Rad23p Png1p Uba1p complex, no gene assigned.
- PAS_chr1-1_0418_M8_COP_coated [endoplasmic reticulum] => PAS_chr1-1_0418_M8_COP_coated [cytoplasm]. PAS_chr1-1_0418_M8_COPII_common_ERGLA_Sec12p_Sar1p_Sec23p_Sec24p_Erv29p COPII formation, no gene assigned.
- H2O [cytoplasm] + GTP [cytoplasm] + PAS_chr1-1_0418_M8_COP_coated [cytoplasm] => H+ [cytoplasm] + Phosphate [cytoplasm] + GDP [cytoplasm] + PAS_chr1-1_0418_M8 [Golgi]. PAS_chr1-1_0418_M8_COPII_common_ERGLA_Ypt1p_Uso1p_bug1p_Bet3p_Bet5p_Trs20p_Trs23p_Trs31p_Trs33p COPII fusion, no gene assigned.
- H2O [cytoplasm] + GTP [cytoplasm] + PAS_chr1-1_0418_M8_GNG_G4_mature [Golgi] => H+ [cytoplasm] + Phosphate [cytoplasm] + GDP [cytoplasm] + PAS_chr1-1_0418_folding [cell envelope]. PAS chr1-1 0418 M8 GNG G4 mature LDSV Arf1p Sec3p Sec5p Sec6p Sec8p Sec10p Sec15p Exo70p Exo84p Sec4p Chc1p Clc1p, no gene assigned.
- PAS_chr1-1_0418_folding [cell envelope] => ACtr_no_1_fwd_complex [cytoplasm]. ACtr_no_1_fwd_complex_formation, no gene assigned.
- PAS_chr1-1_0418_folding [cell envelope] => ACtr_no_1_rvs_complex [cytoplasm]. ACtr_no_1_rvs_complex_formation, no gene assigned.
- 7 H2O [cytoplasm] + 7 ATP [cytoplasm] + PAS_chr1-1_0420_translocate_3 [cytoplasm] => 7 H+ [cytoplasm] + 7 Phosphate [cytoplasm] + 7 ADP [cytoplasm] + PAS_chr1-1_0420 [endoplasmic reticulum]. PAS_chr1-1_0420_Post_translation_PSTA_sec_BIP_NEFS_complex, no gene assigned.
- H2O [cytoplasm] + PAS_chr1-1_0420_translocate_3 [cytoplasm] => PAS_chr1-1_0420 [endoplasmic reticulum] + PAS_chr1-1_0420_sp [endoplasmic reticulum]. PAS_chr1-1_0420_Signal peptidase, no gene assigned.
- PAS_chr1-1_0420_sp [endoplasmic reticulum] => PAS_chr1-1_0420_sp [cytoplasm]. PAS_chr1-1_0420_export sp to cytosol, no gene assigned.
- 8 Ubiquitin_for_Transfer [cytoplasm] + PAS_chr1-1_0420_M9_misf_G5 [endoplasmic reticulum] => 8 Ubiquitin [cytoplasm] + PAS_chr1-1_0420_M9_misf_G6 [cytoplasm]. PAS chr1-1 0420 M9 ERADM sec Sbh1p Sss1p Ssh1p Cdc48p Ubx2p Ufd1p Npl4p complex, no gene assigned.
- PAS_chr1-1_0420_M9_misf_G6 [cytoplasm] => 2 N-Acetyl-D-glucosamine 1-phosphate [cytoplasm] + 7 D-Mannose [endoplasmic reticulum] + PAS_chr1-1_0420_misfolding [cytoplasm]. PAS chr1-1 0420 M9 ERAD sec Dsk2p Rad23p Png1p Uba1p complex, no gene assigned.
- PAS_chr1-1_0420_M8_COP_coated [endoplasmic reticulum] => PAS_chr1-1_0420_M8_COP_coated [cytoplasm]. PAS_chr1-1_0420_M8_COPII_common_ERGLA_Sec12p_Sar1p_Sec23p_Sec24p_Erv29p COPII formation, no gene assigned.
- H2O [cytoplasm] + GTP [cytoplasm] + PAS_chr1-1_0420_M8_COP_coated [cytoplasm] => H+ [cytoplasm] + Phosphate [cytoplasm] + GDP [cytoplasm] + PAS_chr1-1_0420_M8 [Golgi]. PAS_chr1-1_0420_M8_COPII_common_ERGLA_Ypt1p_Uso1p_bug1p_Bet3p_Bet5p_Trs20p_Trs23p_Trs31p_Trs33p COPII fusion, no gene assigned.
- 2 H2O [cytoplasm] + 2 GTP [cytoplasm] + PAS_chr1-1_0420_M8_GNG_G4_mature [Golgi] => 2 H+ [cytoplasm] + 2 Phosphate [cytoplasm] + 2 GDP [cytoplasm] + PAS_chr1-1_0420_M8_GNG_G4_mature_COPI_G1 [cytoplasm]. PAS chr1-1 0420 M8 GNG G4 mature GLER COPI formation Arf1p Gea2p Rer1p Erd2p Cop1p Sec26p Sec27p Sec21p Ret2p Sec28p Ret3p, no gene assigned.
- PAS_chr1-1_0420_M8_GNG_G4_mature_COPI_G1 [cytoplasm] => PAS_chr1-1_0420_mature [endoplasmic reticulum]. PAS chr1-1 0420 M8 GNG G4 mature GLER COPI uncoating and fission Rer1p Ret2p Cop1p Sec27p Sec21p Bet1p, no gene assigned.
- PAS_chr1-1_0420_mature [endoplasmic reticulum] => PAS_chr1-1_0420_folding [endoplasmic reticulum membrane]. PAS_chr1-1_0420_M8_GNG_G4_mature_GLER3_final demand, no gene assigned.
- PAS_chr1-1_0420_folding [endoplasmic reticulum membrane] => PSERSm_PP_no_1_fwd_complex [cytoplasm]. PSERSm_PP_no_1_fwd_complex_formation, no gene assigned.
- PAS_chr1-1_0420_folding [endoplasmic reticulum membrane] => PSERS_PP_no_1_fwd_complex [cytoplasm]. PSERS_PP_no_1_fwd_complex_formation, no gene assigned.
- 27 H2O [cytoplasm] + 27 ATP [cytoplasm] + PAS_chr1-1_0428_translocate_3 [cytoplasm] => 27 H+ [cytoplasm] + 27 Phosphate [cytoplasm] + 27 ADP [cytoplasm] + PAS_chr1-1_0428 [endoplasmic reticulum]. PAS_chr1-1_0428_Post_translation_PSTA_sec_BIP_NEFS_complex, no gene assigned.
- H2O [cytoplasm] + PAS_chr1-1_0428_translocate_3 [cytoplasm] => PAS_chr1-1_0428 [endoplasmic reticulum] + PAS_chr1-1_0428_sp [endoplasmic reticulum]. PAS_chr1-1_0428_Signal peptidase, no gene assigned.
- PAS_chr1-1_0428_sp [endoplasmic reticulum] => PAS_chr1-1_0428_sp [cytoplasm]. PAS_chr1-1_0428_export sp to cytosol, no gene assigned.
- 8 Ubiquitin_for_Transfer [cytoplasm] + PAS_chr1-1_0428_M9_misf_G5 [endoplasmic reticulum] => 8 Ubiquitin [cytoplasm] + PAS_chr1-1_0428_M9_misf_G6 [cytoplasm]. PAS_chr1-1_0428_M9_Survaliancecplx formation of misfoled protein_Yos9p_Hrd1p_Hrd3p, no gene assigned.
- PAS_chr1-1_0428_M9_misf_G6 [cytoplasm] => 4 N-Acetyl-D-glucosamine 1-phosphate [cytoplasm] + 14 D-Mannose [endoplasmic reticulum] + PAS_chr1-1_0428_misfolding [cytoplasm]. PAS chr1-1 0428 M9 ERAD sec Dsk2p Rad23p Png1p Uba1p complex, no gene assigned.
- PAS_chr1-1_0428_M8_COP_coated [endoplasmic reticulum] => PAS_chr1-1_0428_M8_COP_coated [cytoplasm]. PAS_chr1-1_0428_M8_COPII_common_ERGLA_Sec12p_Sar1p_Sec23p_Sec24p_Erv29p COPII formation, no gene assigned.
- H2O [cytoplasm] + GTP [cytoplasm] + PAS_chr1-1_0428_M8_COP_coated [cytoplasm] => H+ [cytoplasm] + Phosphate [cytoplasm] + GDP [cytoplasm] + PAS_chr1-1_0428_M8 [Golgi]. PAS_chr1-1_0428_M8_COPII_common_ERGLA_Ypt1p_Uso1p_bug1p_Bet3p_Bet5p_Trs20p_Trs23p_Trs31p_Trs33p COPII fusion, no gene assigned.
- H2O [cytoplasm] + GTP [cytoplasm] + PAS_chr1-1_0428_M8_GNG_G4_mature [Golgi] => H+ [cytoplasm] + Phosphate [cytoplasm] + GDP [cytoplasm] + PAS_chr1-1_0428_folding [cell envelope]. PAS chr1-1 0428 M8 GNG G4 mature LDSV Arf1p Sec3p Sec5p Sec6p Sec8p Sec10p Sec15p Exo70p Exo84p Sec4p Chc1p Clc1p, no gene assigned.
- PAS_chr1-1_0428_folding [cell envelope] => NTP1_no_9_fwd_complex [cytoplasm]. NTP1_no_9_fwd_complex_formation, no gene assigned.
- PAS_chr1-1_0432_peptide [cytoplasm] => PAS_chr1-1_0432_peptide [mitochondrion]. Importing PAS_chr1-1_0432 into m, no gene assigned.
- PAS_chr1-1_0432_subunit [mitochondrion] => PAS_chr1-1_0432_subunit [cytoplasm]. export PAS_chr1-1_0432 subunit from m, no gene assigned.
- PAS_chr1-1_0432_subunit [mitochondrion] => PAS_chr1-1_0432_subunit [cytoplasm]. export PAS_chr1-1_0432 subunit from m, no gene assigned.
- 9 H2O [cytoplasm] + 9 ATP [cytoplasm] + PAS_chr1-1_0447_translocate_3 [cytoplasm] => 9 H+ [cytoplasm] + 9 Phosphate [cytoplasm] + 9 ADP [cytoplasm] + PAS_chr1-1_0447 [endoplasmic reticulum]. PAS_chr1-1_0447_Post_translation_PSTA_sec_BIP_NEFS_complex, no gene assigned.
- H2O [cytoplasm] + PAS_chr1-1_0447_translocate_3 [cytoplasm] => PAS_chr1-1_0447 [endoplasmic reticulum] + PAS_chr1-1_0447_sp [endoplasmic reticulum]. PAS_chr1-1_0447_Signal peptidase, no gene assigned.
- PAS_chr1-1_0447_sp [endoplasmic reticulum] => PAS_chr1-1_0447_sp [cytoplasm]. PAS_chr1-1_0447_export sp to cytosol, no gene assigned.
- 8 Ubiquitin_for_Transfer [cytoplasm] + PAS_chr1-1_0447_DSB_OG_M1_M9_misf_G5 [endoplasmic reticulum] => 8 Ubiquitin [cytoplasm] + PAS_chr1-1_0447_DSB_OG_M1_M9_misf_G6 [cytoplasm]. PAS_chr1-1_0447_DSB_OG_M1_M9_Survaliancecplx formation of misfoled protein_Yos9p_Hrd1p_Hrd3p, no gene assigned.
- PAS_chr1-1_0447_DSB_OG_M1_M9_misf_G6 [cytoplasm] => 2 N-Acetyl-D-glucosamine 1-phosphate [cytoplasm] + 9 D-Mannose [endoplasmic reticulum] + PAS_chr1-1_0447_misfolding [cytoplasm]. PAS chr1-1 0447 DSB OG M1 M9 ERAD sec Dsk2p Rad23p Png1p Uba1p complex, no gene assigned.
- PAS_chr1-1_0447_DSB_OG_M1_M8_COP_coated [endoplasmic reticulum] => PAS_chr1-1_0447_DSB_OG_M1_M8_COP_coated [cytoplasm]. PAS_chr1-1_0447_DSB_OG_M1_M8_COPII_common_ERGLA_Sec12p_Sar1p_Sec23p_Sec24p_Erv29p COPII formation, no gene assigned.
- H2O [cytoplasm] + GTP [cytoplasm] + PAS_chr1-1_0447_DSB_OG_M1_M8_COP_coated [cytoplasm] => H+ [cytoplasm] + Phosphate [cytoplasm] + GDP [cytoplasm] + PAS_chr1-1_0447_DSB_OG_M1_M8 [Golgi]. PAS_chr1-1_0447_DSB_OG_M1_M8_COPII_common_ERGLA_Ypt1p_Uso1p_Bet3p_Bet5p_Trs20p_Trs23p_Trs31p_Trs33p COPII fusion, no gene assigned.
- PAS_chr1-1_0447_DSB_OG_M1_M8_GNG_G4_GOG_G1_mature [Golgi] => PAS_chr1-1_0447_folding [cytoplasm]. PAS chr1-1 0447 DSB OG M1 M8 GNG G4 GOG G1 mature transportFromGolgiToOthercompartment, no gene assigned.
- 7 H2O [cytoplasm] + 7 ATP [cytoplasm] + PAS_chr1-1_0459_translocate_3 [cytoplasm] => 7 H+ [cytoplasm] + 7 Phosphate [cytoplasm] + 7 ADP [cytoplasm] + PAS_chr1-1_0459 [endoplasmic reticulum]. PAS_chr1-1_0459_Post_translation_PSTA_sec_BIP_NEFS_complex, no gene assigned.
- H2O [cytoplasm] + PAS_chr1-1_0459_translocate_3 [cytoplasm] => PAS_chr1-1_0459 [endoplasmic reticulum] + PAS_chr1-1_0459_sp [endoplasmic reticulum]. PAS_chr1-1_0459_Signal peptidase, no gene assigned.
- PAS_chr1-1_0459_sp [endoplasmic reticulum] => PAS_chr1-1_0459_sp [cytoplasm]. PAS_chr1-1_0459_export sp to cytosol, no gene assigned.
- 8 Ubiquitin_for_Transfer [cytoplasm] + PAS_chr1-1_0459_GPI_G6_misf_G5 [endoplasmic reticulum] => 8 Ubiquitin [cytoplasm] + PAS_chr1-1_0459_GPI_G6_misf_G6 [cytoplasm]. PAS chr1-1 0459 GPI G6 ERADM sec Sbh1p Sss1p Ssh1p Cdc48p Ubx2p Ufd1p Npl4p complex, no gene assigned.
- PAS_chr1-1_0459_GPI_G6_GPI_G1_COP [endoplasmic reticulum] => PAS_chr1-1_0459_GPI_G6_GPI_G2_COP [cytoplasm]. PAS_chr1-1_0459_GPI_G6_COPII_GPI_ERGLB_Sec13p_Sec31p_Sec16p_Sed4p_Sec5p_Sec17p COPII formation, no gene assigned.
- H2O [cytoplasm] + GTP [cytoplasm] + PAS_chr1-1_0459_GPI_G6_GPI_G2_COP [cytoplasm] => H+ [cytoplasm] + Phosphate [cytoplasm] + GDP [cytoplasm] + PAS_chr1-1_0459_GPI_G6 [Golgi]. PAS_chr1-1_0459_GPI_G6_COPII_GPI_ERGLB_Ypt1p_Uso1p_Bet3p_Bet5p_Trs20p_Trs23p_Trs31p_Trs33p_complex COPII fusion, no gene assigned.
- 2 H2O [cytoplasm] + 2 GTP [cytoplasm] + PAS_chr1-1_0459_GPI_G6_mature [Golgi] => 2 H+ [cytoplasm] + 2 Phosphate [cytoplasm] + 2 GDP [cytoplasm] + PAS_chr1-1_0459_GPI_G6_mature_COPI_G1 [cytoplasm]. PAS chr1-1 0459 GPI G6 mature GLER COPI formation Arf1p Gea2p Rer1p Erd2p Cop1p Sec26p Sec27p Sec21p Ret2p Sec28p Ret3p, no gene assigned.
- PAS_chr1-1_0459_GPI_G6_mature_COPI_G1 [cytoplasm] => PAS_chr1-1_0459_mature [endoplasmic reticulum]. PAS chr1-1 0459 GPI G6 mature GLER COPI uncoating and fission Rer1p Ret2p Cop1p Sec27p Sec21p Bet1p, no gene assigned.
- PAS_chr1-1_0475_peptide [cytoplasm] => PAS_chr1-1_0475_peptide [mitochondrion]. Importing PAS_chr1-1_0475 into m, no gene assigned.
- PAS_chr1-1_0475_subunit [mitochondrion] => PAS_chr1-1_0475_subunit [cytoplasm]. export PAS_chr1-1_0475 subunit from m, no gene assigned.
- PAS_chr1-1_0475_subunit [mitochondrion] => PAS_chr1-1_0475_subunit [cytoplasm]. export PAS_chr1-1_0475 subunit from m, no gene assigned.
- PAS_chr1-1_0484_peptide [cytoplasm] => PAS_chr1-1_0484_peptide [mitochondrion]. Importing PAS_chr1-1_0484 into m, no gene assigned.
- PAS_chr1-1_0484_subunit [mitochondrion] => PAS_chr1-1_0484_subunit [cytoplasm]. export PAS_chr1-1_0484 subunit from m, no gene assigned.
- PAS_chr1-1_0484_subunit [mitochondrion] => PAS_chr1-1_0484_subunit [cytoplasm]. export PAS_chr1-1_0484 subunit from m, no gene assigned.
- 7 H2O [cytoplasm] + 7 ATP [cytoplasm] + PAS_chr1-1_0498_translocate_3 [cytoplasm] => 7 H+ [cytoplasm] + 7 Phosphate [cytoplasm] + 7 ADP [cytoplasm] + PAS_chr1-1_0498 [endoplasmic reticulum]. PAS_chr1-1_0498_Post_translation_PSTA_sec_BIP_NEFS_complex, no gene assigned.
- H2O [cytoplasm] + PAS_chr1-1_0498_translocate_3 [cytoplasm] => PAS_chr1-1_0498 [endoplasmic reticulum] + PAS_chr1-1_0498_sp [endoplasmic reticulum]. PAS_chr1-1_0498_Signal peptidase, no gene assigned.
- PAS_chr1-1_0498_sp [endoplasmic reticulum] => PAS_chr1-1_0498_sp [cytoplasm]. PAS_chr1-1_0498_export sp to cytosol, no gene assigned.
- 8 Ubiquitin_for_Transfer [cytoplasm] + PAS_chr1-1_0498_OG_M1_misf_G5 [endoplasmic reticulum] => 8 Ubiquitin [cytoplasm] + PAS_chr1-1_0498_OG_M1_misf_G6 [cytoplasm]. PAS chr1-1 0498 OG M1 ERADM sec Sbh1p Sss1p Ssh1p Cdc48p Ubx2p Ufd1p Npl4p complex, no gene assigned.
- PAS_chr1-1_0498_OG_M1_misf_G6 [cytoplasm] => D-Mannose [endoplasmic reticulum] + PAS_chr1-1_0498_misfolding [cytoplasm]. PAS chr1-1 0498 OG M1 ERAD sec Dsk2p Rad23p Png1p Uba1p complex, no gene assigned.
- PAS_chr1-1_0498_OG_M1_COP_coated [endoplasmic reticulum] => PAS_chr1-1_0498_OG_M1_COP_coated [cytoplasm]. PAS_chr1-1_0498_OG_M1_COPII_common_ERGLA_Sec12p_Sar1p_Sec23p_Sec24p_Erv29p COPII formation, no gene assigned.
- H2O [cytoplasm] + GTP [cytoplasm] + PAS_chr1-1_0498_OG_M1_COP_coated [cytoplasm] => H+ [cytoplasm] + Phosphate [cytoplasm] + GDP [cytoplasm] + PAS_chr1-1_0498_OG_M1 [Golgi]. PAS_chr1-1_0498_OG_M1_COPII_common_ERGLA_Ypt1p_Uso1p_bug1p_Bet3p_Bet5p_Trs20p_Trs23p_Trs31p_Trs33p COPII fusion, no gene assigned.
- 2 H2O [cytoplasm] + 2 GTP [cytoplasm] + PAS_chr1-1_0498_OG_M1_GOG_G1_mature [Golgi] => 2 H+ [cytoplasm] + 2 Phosphate [cytoplasm] + 2 GDP [cytoplasm] + PAS_chr1-1_0498_OG_M1_GOG_G1_mature_COPI_G1 [cytoplasm]. PAS chr1-1 0498 OG M1 GOG G1 mature GLER COPI formation Arf1p Gea2p Rer1p Erd2p Cop1p Sec26p Sec27p Sec21p Ret2p Sec28p Ret3p, no gene assigned.
- PAS_chr1-1_0498_OG_M1_GOG_G1_mature_COPI_G1 [cytoplasm] => PAS_chr1-1_0498_mature [endoplasmic reticulum]. PAS chr1-1 0498 OG M1 GOG G1 mature GLER COPI uncoating and fission Rer1p Ret2p Cop1p Sec27p Sec21p Bet1p, no gene assigned.
- PAS_chr1-1_0498_mature [endoplasmic reticulum] => PAS_chr1-1_0498_folding [endoplasmic reticulum membrane]. PAS_chr1-1_0498_OG_M1_GOG_G1_mature_GLER3_final demand, no gene assigned.
- PAS_chr1-1_0498_folding [endoplasmic reticulum membrane] => DEDOLPP_no_2_fwd_complex [cytoplasm]. DEDOLPP_no_2_fwd_complex_formation, no gene assigned.
- PAS_chr1-1_0498_folding [endoplasmic reticulum membrane] => LPP_PP_no_1_fwd_complex [cytoplasm]. LPP_PP_no_1_fwd_complex_formation, no gene assigned.
- PAS_chr1-1_0498_folding [endoplasmic reticulum membrane] => DAGPYP_PP_no_1_fwd_complex [cytoplasm]. DAGPYP_PP_no_1_fwd_complex_formation, no gene assigned.
- PAS_chr1-3_0024_peptide [cytoplasm] => PAS_chr1-3_0024_peptide [mitochondrion]. Importing PAS_chr1-3_0024 into m, no gene assigned.
- PAS_chr1-3_0024_subunit [mitochondrion] => PAS_chr1-3_0024_subunit [cytoplasm]. export PAS_chr1-3_0024 subunit from m, no gene assigned.
- PAS_chr1-3_0024_subunit [mitochondrion] => PAS_chr1-3_0024_subunit [cytoplasm]. export PAS_chr1-3_0024 subunit from m, no gene assigned.
- PAS_chr1-3_0052_peptide [cytoplasm] => PAS_chr1-3_0052_peptide [mitochondrion]. Importing PAS_chr1-3_0052 into m, no gene assigned.
- PAS_chr1-3_0052_subunit [mitochondrion] => PAS_chr1-3_0052_subunit [cytoplasm]. export PAS_chr1-3_0052 subunit from m, no gene assigned.
- PAS_chr1-3_0052_subunit [mitochondrion] => PAS_chr1-3_0052_subunit [cytoplasm]. export PAS_chr1-3_0052 subunit from m, no gene assigned.
- 21 H2O [cytoplasm] + 21 ATP [cytoplasm] + PAS_chr1-3_0066_translocate_3 [cytoplasm] => 21 H+ [cytoplasm] + 21 Phosphate [cytoplasm] + 21 ADP [cytoplasm] + PAS_chr1-3_0066 [endoplasmic reticulum]. PAS_chr1-3_0066_Post_translation_PSTA_sec_BIP_NEFS_complex, no gene assigned.
- H2O [cytoplasm] + PAS_chr1-3_0066_translocate_3 [cytoplasm] => PAS_chr1-3_0066 [endoplasmic reticulum] + PAS_chr1-3_0066_sp [endoplasmic reticulum]. PAS_chr1-3_0066_Signal peptidase, no gene assigned.
- PAS_chr1-3_0066_sp [endoplasmic reticulum] => PAS_chr1-3_0066_sp [cytoplasm]. PAS_chr1-3_0066_export sp to cytosol, no gene assigned.
- 8 Ubiquitin_for_Transfer [cytoplasm] + PAS_chr1-3_0066_M9_misf_G5 [endoplasmic reticulum] => 8 Ubiquitin [cytoplasm] + PAS_chr1-3_0066_M9_misf_G6 [cytoplasm]. PAS chr1-3 0066 M9 ERADM sec Sbh1p Sss1p Ssh1p Cdc48p Ubx2p Ufd1p Npl4p complex, no gene assigned.
- PAS_chr1-3_0066_M9_misf_G6 [cytoplasm] => 4 N-Acetyl-D-glucosamine 1-phosphate [cytoplasm] + 14 D-Mannose [endoplasmic reticulum] + PAS_chr1-3_0066_misfolding [cytoplasm]. PAS chr1-3 0066 M9 ERAD sec Dsk2p Rad23p Png1p Uba1p complex, no gene assigned.
- PAS_chr1-3_0066_M8_COP_coated [endoplasmic reticulum] => PAS_chr1-3_0066_M8_COP_coated [cytoplasm]. PAS_chr1-3_0066_M8_COPII_common_ERGLA_Sec12p_Sar1p_Sec23p_Sec24p_Erv29p COPII formation, no gene assigned.
- H2O [cytoplasm] + GTP [cytoplasm] + PAS_chr1-3_0066_M8_COP_coated [cytoplasm] => H+ [cytoplasm] + Phosphate [cytoplasm] + GDP [cytoplasm] + PAS_chr1-3_0066_M8 [Golgi]. PAS_chr1-3_0066_M8_COPII_common_ERGLA_Ypt1p_Uso1p_bug1p_Bet3p_Bet5p_Trs20p_Trs23p_Trs31p_Trs33p COPII fusion, no gene assigned.
- 2 H2O [cytoplasm] + 2 GTP [cytoplasm] + PAS_chr1-3_0066_M8_GNG_G4_mature [Golgi] => 2 H+ [cytoplasm] + 2 Phosphate [cytoplasm] + 2 GDP [cytoplasm] + PAS_chr1-3_0066_M8_GNG_G4_mature_COPI_G1 [cytoplasm]. PAS chr1-3 0066 M8 GNG G4 mature GLER COPI formation Arf1p Gea2p Rer1p Erd2p Cop1p Sec26p Sec27p Sec21p Ret2p Sec28p Ret3p, no gene assigned.
- PAS_chr1-3_0066_M8_GNG_G4_mature_COPI_G1 [cytoplasm] => PAS_chr1-3_0066_mature [endoplasmic reticulum]. PAS chr1-3 0066 M8 GNG G4 mature GLER COPI uncoating and fission Rer1p Ret2p Cop1p Sec27p Sec21p Bet1p, no gene assigned.
- PAS_chr1-3_0066_mature [endoplasmic reticulum] => PAS_chr1-3_0066_folding [endoplasmic reticulum membrane]. PAS_chr1-3_0066_M8_GNG_G4_mature_GLER3_final demand, no gene assigned.
- PAS_chr1-3_0070_peptide [cytoplasm] => PAS_chr1-3_0070_peptide [mitochondrion]. Importing PAS_chr1-3_0070 into m, no gene assigned.
- PAS_chr1-3_0070_subunit [mitochondrion] => PAS_chr1-3_0070_subunit [cytoplasm]. export PAS_chr1-3_0070 subunit from m, no gene assigned.
- PAS_chr1-3_0070_subunit [mitochondrion] => PAS_chr1-3_0070_subunit [cytoplasm]. export PAS_chr1-3_0070 subunit from m, no gene assigned.
- 17 H2O [cytoplasm] + 17 ATP [cytoplasm] + PAS_chr1-3_0081_translocate_3 [cytoplasm] => 17 H+ [cytoplasm] + 17 Phosphate [cytoplasm] + 17 ADP [cytoplasm] + PAS_chr1-3_0081 [endoplasmic reticulum]. PAS_chr1-3_0081_Post_translation_PSTA_sec_BIP_NEFS_complex, no gene assigned.
- H2O [cytoplasm] + PAS_chr1-3_0081_translocate_3 [cytoplasm] => PAS_chr1-3_0081 [endoplasmic reticulum] + PAS_chr1-3_0081_sp [endoplasmic reticulum]. PAS_chr1-3_0081_Signal peptidase, no gene assigned.
- PAS_chr1-3_0081_sp [endoplasmic reticulum] => PAS_chr1-3_0081_sp [cytoplasm]. PAS_chr1-3_0081_export sp to cytosol, no gene assigned.
- 8 Ubiquitin_for_Transfer [cytoplasm] + PAS_chr1-3_0081_misf_G5 [endoplasmic reticulum] => 8 Ubiquitin [cytoplasm] + PAS_chr1-3_0081_misf_G6 [cytoplasm]. PAS_chr1-3_0081_ERADM_sec_Sbh1p_Sss1p_Ssh1p_Cdc48p_Ubx2p_Ufd1p_Npl4p_complex, no gene assigned.
- PAS_chr1-3_0081_COP_coated [endoplasmic reticulum] => PAS_chr1-3_0081_COP_coated [cytoplasm]. PAS_chr1-3_0081_COPII_common_ERGLA_Sec12p_Sar1p_Sec23p_Sec24p_Erv29p COPII formation, no gene assigned.
- H2O [cytoplasm] + GTP [cytoplasm] + PAS_chr1-3_0081_COP_coated [cytoplasm] => H+ [cytoplasm] + Phosphate [cytoplasm] + GDP [cytoplasm] + PAS_chr1-3_0081 [Golgi]. PAS_chr1-3_0081_COPII_common_ERGLA_Ypt1p_Uso1p_bug1p_Bet3p_Bet5p_Trs20p_Trs23p_Trs31p_Trs33p COPII fusion, no gene assigned.
- 2 H2O [cytoplasm] + 2 GTP [cytoplasm] + PAS_chr1-3_0081_mature [Golgi] => 2 H+ [cytoplasm] + 2 Phosphate [cytoplasm] + 2 GDP [cytoplasm] + PAS_chr1-3_0081_mature_COPI_G1 [cytoplasm]. PAS chr1-3 0081 mature GLER COPI formation Arf1p Gea2p Rer1p Erd2p Cop1p Sec26p Sec27p Sec21p Ret2p Sec28p Ret3p, no gene assigned.
- PAS_chr1-3_0081_mature_COPI_G1 [cytoplasm] => PAS_chr1-3_0081_mature [endoplasmic reticulum]. PAS chr1-3 0081 mature GLER COPI uncoating and fission Rer1p Ret2p Cop1p Sec27p Sec21p Bet1p, no gene assigned.
- PAS_chr1-3_0081_mature [endoplasmic reticulum] => PAS_chr1-3_0081_folding [endoplasmic reticulum membrane]. PAS_chr1-3_0081_mature_GLER3_final demand, no gene assigned.
- PAS_chr1-3_0081_folding [endoplasmic reticulum membrane] => GAT2_PP_no_1_fwd_complex [cytoplasm]. GAT2_PP_no_1_fwd_complex_formation, no gene assigned.
- PAS_chr1-3_0081_folding [endoplasmic reticulum membrane] => GAT1_PP_no_1_fwd_complex [cytoplasm]. GAT1_PP_no_1_fwd_complex_formation, no gene assigned.
- PAS_chr1-3_0083_peptide [cytoplasm] => PAS_chr1-3_0083_peptide [nucleus]. Importing PAS_chr1-3_0083 into n, no gene assigned.
- PAS_chr1-3_0083_subunit [nucleus] => PAS_chr1-3_0083_subunit [cytoplasm]. export PAS_chr1-3_0083 subunit from n, no gene assigned.
- PAS_chr1-3_0083_subunit [nucleus] => PAS_chr1-3_0083_subunit [cytoplasm]. export PAS_chr1-3_0083 subunit from n, no gene assigned.
- PAS_chr1-3_0094_peptide [cytoplasm] => PAS_chr1-3_0094_peptide [mitochondrion]. Importing PAS_chr1-3_0094 into m, no gene assigned.
- PAS_chr1-3_0094_subunit [mitochondrion] => PAS_chr1-3_0094_subunit [cytoplasm]. export PAS_chr1-3_0094 subunit from m, no gene assigned.
- PAS_chr1-3_0094_subunit [mitochondrion] => PAS_chr1-3_0094_subunit [cytoplasm]. export PAS_chr1-3_0094 subunit from m, no gene assigned.
- PAS_chr1-3_0104_peptide [cytoplasm] => PAS_chr1-3_0104_peptide [mitochondrion]. Importing PAS_chr1-3_0104 into m, no gene assigned.
- PAS_chr1-3_0104_subunit [mitochondrion] => PAS_chr1-3_0104_subunit [cytoplasm]. export PAS_chr1-3_0104 subunit from m, no gene assigned.